EMBL GEMs Didymococcus colitermitum TAV2: Valine, leucine, and isoleucine metabolism
Organism: Didymococcus colitermitum TAV2
14 reactions and 9 genes.
The model file names no subsystems; reactions are grouped by the subsystem or pathway that their identifiers have in BiGG, VMH, KEGG or MetaCyc, so a group may be only a fragment of its pathway.

1. 2-aceto-2-hydroxybutanoate synthase (ACHBS), EC 2.2.1.6
   2-Oxobutanoate + H+ + Pyruvate => (S)-2-Aceto-2-hydroxybutanoate + CO2  (cytosol)

2. Ketol-acid reductoisomerase (2-Acetolactate) (KARA2), EC 1.1.1.86
   (S)-2-Aceto-2-hydroxybutanoate + H+ + NADPH <=> (R)-2,3-Dihydroxy-3-methylpentanoate + NADP+  (cytosol)
   Genes: WP_043589543.1

3. Dihydroxy-acid dehydratase (2,3-dihydroxy-3-methylpentanoate) (DHAD2), EC 4.2.1.9
   (R)-2,3-Dihydroxy-3-methylpentanoate => (S)-3-Methyl-2-oxopentanoate + H2O  (cytosol)
   Genes: WP_043583521.1 or WP_052361611.1

4. Isoleucine transaminase (ILETA), EC 2.6.1.42
   2-Oxoglutarate + L-Isoleucine <=> (S)-3-Methyl-2-oxopentanoate + L-Glutamate  (cytosol)
   Genes: WP_043584071.1

5. Leucine transaminase (LEUTA), EC 2.6.1.67
   2-Oxoglutarate + L-Leucine <=> 4-Methyl-2-oxopentanoate + L-Glutamate  (cytosol)
   Genes: WP_043584071.1

6. Valine transaminase (VALTA), EC 2.6.1.6
   2-Oxoglutarate + L-Valine <=> 3-Methyl-2-oxobutanoate + L-Glutamate  (cytosol)
   Genes: WP_043584071.1

7. 2-isopropylmalate synthase (IPPS), EC 2.3.3.13
   3-Methyl-2-oxobutanoate + Acetyl-CoA + H2O => 3-Carboxy-3-hydroxy-4-methylpentanoate + CoA + H+  (cytosol)
   Genes: WP_043588580.1 or WP_043589712.1

8. 2-isopropylmalate hydratase (IPPMIb), EC 4.2.1.33
   2-Isopropylmaleate + H2O <=> 3-Carboxy-3-hydroxy-4-methylpentanoate  (cytosol)
   Genes: WP_043589345.1 and WP_043589368.1

9. Acetolactate synthase (ACLS), EC 2.2.1.6
   H+ + 2 Pyruvate => (S)-2-Acetolactate + CO2  (cytosol)

10. Ketol-acid reductoisomerase (2,3-dihydroxy-3-methylbutanoate) (KARA1), EC 1.1.1.86
   (R)-2,3-Dihydroxy-3-methylbutanoate + NADP+ <=> (S)-2-Acetolactate + H+ + NADPH  (cytosol)
   Genes: WP_043589543.1

11. Dihydroxy-acid dehydratase (2,3-dihydroxy-3-methylbutanoate) (DHAD1), EC 4.2.1.9
   (R)-2,3-Dihydroxy-3-methylbutanoate => 3-Methyl-2-oxobutanoate + H2O  (cytosol)
   Genes: WP_043583521.1 or WP_052361611.1

12. 3-isopropylmalate dehydrogenase (IPMD), EC 1.1.1.85
   3-Carboxy-2-hydroxy-4-methylpentanoate + NAD+ => 3-Carboxy-4-methyl-2-oxopentanoate + H+ + NADH  (cytosol)
   Genes: WP_081722277.1

13. 2-Oxo-4-methyl-3-carboxypentanoate decarboxylation (OMCDC), EC 1.1.1.85
   3-Carboxy-4-methyl-2-oxopentanoate + H+ => 4-Methyl-2-oxopentanoate + CO2  (cytosol)
   Genes: WP_081722277.1 (can also be spontaneous)

14. 3-isopropylmalate dehydratase (IPPMIa), EC 4.2.1.33
   3-Carboxy-2-hydroxy-4-methylpentanoate <=> 2-Isopropylmaleate + H2O  (cytosol)
   Genes: WP_043589345.1 and WP_043589368.1